One subsystem of Escherichia coli str. K-12 substr. MG1655 (brsynth/rpExtractSink), a genome-scale metabolic model of Escherichia coli K-12: 4 reactions and 5 genes.
The model file names no subsystems; reactions are grouped by the subsystem or pathway that their identifiers have in BiGG, VMH, KEGG or MetaCyc, so a group may be only a fragment of its pathway.

- D-ribulose 5-phosphate <-> D-xylulose 5-phosphate in the cytoplasm. R243773E7 (EC 5.1.3.1), encoded by RPE_ECOLI or SGCE_ECOLI. Rhea 13677, 13678; KEGG R01529; MetaNetX MNXR104083.
- 3-phospho-D-glycerate + ATP <-> 3-phospho-D-glyceroyl phosphate + ADP in the cytoplasm. RFDE90BF1 (EC 2.7.2.3), encoded by PGK_ECOLI. Rhea 14801, 14802; KEGG R01512; MetaNetX MNXR102538.
- H(+) + NADH + 3-phospho-D-glyceroyl phosphate <-> D-glyceraldehyde 3-phosphate + NAD(+) + phosphate in the cytoplasm. R95BAE1CE (EC 1.2.1.12, 1.2.1.59), encoded by G3P1_ECOLI. Rhea 10300, 10301; KEGG R01061; MetaNetX MNXR100040.
- D-glyceraldehyde 3-phosphate <-> dihydroxyacetone phosphate in the cytoplasm. R9FED80B1 (EC 5.3.1.1), encoded by TPIS_ECOLI. Rhea 18585, 18586; KEGG R01015; MetaNetX MNXR104918.

Genes: RPE_ECOLI, SGCE_ECOLI, G3P1_ECOLI, TPIS_ECOLI, PGK_ECOLI

Subsystem: metacyc:formaldehyde assimilation III (dihydroxyacetone cycle)